One subsystem of Mycobacterium_fortuitum_subsp_fortuitum_DSM_46621 (opencobra/cobratoolbox), a genome-scale metabolic model of Mycolicibacterium fortuitum: 3 reactions and 2 genes.

1. dimethylallyltranstransferase, EC 2.5.1.1
   Dimethylallyl diphosphate + Isopentenyl diphosphate -> Diphosphate + Geranyl diphosphate  (cytosol)
   Genes: unknown genes and g.25575.CDS.5581

2. geranyltranstransferase, EC 2.5.1.10
   Isopentenyl diphosphate + Geranyl diphosphate -> Diphosphate + Farnesyl diphosphate  (cytosol)
   Genes: g.25575.CDS.5581 and unknown genes

3. farnesyltranstransferase (trans,trans,cis-geranylgeranyl diphosphate-generating), EC 2.5.1.-
   Isopentenyl diphosphate + Farnesyl diphosphate -> Diphosphate + trans,trans,cis-Geranylgeranyl diphosphate  (cytosol)
   Genes: g.25575.CDS.125

Subsystem: Cholesterol metabolism